2-Oxocarboxylic acid metabolism - Haliotis asinina (tropical abalone)
KEGG pathway hasi01210
Organism: Haliotis asinina (tropical abalone) (Eukaryotes > Animals > other Protostomes > Mollusks)
Genes are placed on KEGG's reference pathway by orthology. The organism may not use every step.
Only part of this genome's gene assignments is listed here.
Class: Pathway map

[Citrate cycle, first carbon oxidation, oxaloacetate => 2-oxoglutarate (module M00010, complete in this genome)]
1. Oxaloacetate + Acetyl-CoA => Citrate. Citrate + CoA <=> Acetyl-CoA + H2O + Oxaloacetate (R00351, EC 2.3.3.1). Catalysed by citrate synthase: 137256572.
2. Citrate => Isocitrate. Citrate <=> cis-Aconitate + H2O (R01325, EC 4.2.1.3). Catalysed by aconitate hydratase: 137285109. Then: Isocitrate <=> cis-Aconitate + H2O (R01900, EC 4.2.1.3). Catalysed by aconitate hydratase: 137285109. Alternatively: Citrate <=> Isocitrate (R01324, EC 4.2.1.3). Catalysed by aconitate hydratase: 137285109.
3. Isocitrate => 2-Oxoglutarate. Isocitrate + NADP+ <=> Oxalosuccinate + NADPH + H+ (R01899, EC 1.1.1.42). Catalysed by isocitrate dehydrogenase: 137262270, 137277687. Then: Oxalosuccinate <=> 2-Oxoglutarate + CO2 (R00268, EC 1.1.1.42). Catalysed by isocitrate dehydrogenase: 137262270, 137277687. Alternatively: Isocitrate + NADP+ <=> 2-Oxoglutarate + CO2 + NADPH + H+ (R00267, EC 1.1.1.42). Catalysed by isocitrate dehydrogenase: 137262270, 137277687.

[Further reactions]
* 3-Methyl-2-oxobutanoic acid <=> L-Valine. L-Valine + 2-Oxoglutarate <=> 3-Methyl-2-oxobutanoic acid + L-Glutamate (R01214, EC 2.6.1.42). Catalysed by branched-chain amino acid aminotransferase: 137261087.
* (S)-3-Methyl-2-oxopentanoic acid <=> L-Isoleucine. L-Isoleucine + 2-Oxoglutarate <=> (S)-3-Methyl-2-oxopentanoic acid + L-Glutamate (R02199, EC 2.6.1.42). Catalysed by branched-chain amino acid aminotransferase: 137261087.
* L-Glutamate => N-Acetyl-L-glutamate. Acetyl-CoA + L-Glutamate <=> CoA + N-Acetyl-L-glutamate (R00259, EC 2.3.1.1). Catalysed by N-acetylglutamate synthase: 137298818.
* Links 2-Oxoglutarate + L-Phenylalanine and L-Glutamate + Phenylpyruvate. L-Phenylalanine + 2-Oxoglutarate <=> Phenylpyruvate + L-Glutamate (R00694, EC 2.6.1.1). Catalysed by aspartate aminotransferase, cytoplasmic: 137266318; aspartate aminotransferase, mitochondrial: 137257830.
* Links 2-Oxoglutarate + L-Tyrosine and L-Glutamate + 3-(4-Hydroxyphenyl)pyruvate. L-Tyrosine + 2-Oxoglutarate <=> 3-(4-Hydroxyphenyl)pyruvate + L-Glutamate (R00734, EC 2.6.1.1). Catalysed by aspartate aminotransferase, cytoplasmic: 137266318; aspartate aminotransferase, mitochondrial: 137257830.
* 2-Oxoglutarate => Succinyl-CoA. 2-Oxoglutarate + CoA + NAD+ <=> Succinyl-CoA + CO2 + NADH + H+ (R08549, EC 1.2.1.105). Catalysed by 2-oxoglutarate dehydrogenase E1 component: 137283498; dihydrolipoyl dehydrogenase: 137295533; 2-oxoglutarate dehydrogenase E2 component (dihydrolipoamide succinyltransferase): 137293609.
* 2-Oxoadipate => Glutaryl-CoA. 2-Oxoadipate + CoA + NAD+ <=> Glutaryl-CoA + CO2 + NADH + H+ (R01933, EC 1.2.1.-). Catalysed by dihydrolipoyl dehydrogenase: 137295533; 2-oxoglutarate dehydrogenase E2 component (dihydrolipoamide succinyltransferase): 137293609; 2-oxoadipate dehydrogenase E1 component: 137294622.
* Pyruvate => Acetyl-CoA. Pyruvate + CoA + NAD+ <=> Acetyl-CoA + CO2 + NADH + H+ (R00209, EC 1.2.1.104). Catalysed by pyruvate dehydrogenase E1 component subunit alpha: 137286469, 137287221; pyruvate dehydrogenase E1 component subunit beta: 137295843; dihydrolipoyl dehydrogenase: 137295533; pyruvate dehydrogenase E2 component (dihydrolipoyllysine-residue acetyltransferase): 137277654.
* 3-Methyl-2-oxobutanoic acid => 2-Methylpropanoyl-CoA. 3-Methyl-2-oxobutanoic acid + CoA + NAD+ <=> 2-Methylpropanoyl-CoA + CO2 + NADH + H+ (R01210, EC 1.2.1.25). Catalysed by 2-oxoisovalerate dehydrogenase E1 component subunit alpha: 137293588; 2-oxoisovalerate dehydrogenase E1 component subunit beta: 137288106; dihydrolipoyl dehydrogenase: 137295533; 2-oxoisovalerate dehydrogenase E2 component (dihydrolipoyl transacylase): 137290300.
* 2-Oxobutanoate <=> (S)-2-Aminobutanoate. (S)-2-Aminobutanoate + 2-Oxoglutarate <=> 2-Oxobutanoate + L-Glutamate (R10991, EC 2.6.1.42). Catalysed by branched-chain amino acid aminotransferase: 137261087.
* 2-Oxobutanoate <=> (S)-2-Aminobutanoate. L-Alanine + 2-Oxobutanoate <=> Pyruvate + (S)-2-Aminobutanoate (R10992, EC 2.6.1.44). Catalysed by alanine-glyoxylate transaminase / (R)-3-amino-2-methylpropionate-pyruvate transaminase: 137258043.
* (S)-3-Methyl-2-oxopentanoic acid => (S)-2-Methylbutanoyl-CoA. (S)-3-Methyl-2-oxopentanoic acid + CoA + NAD+ <=> (S)-2-Methylbutanoyl-CoA + CO2 + NADH + H+ (R03171, EC 1.2.1.25). Catalysed by 2-oxoisovalerate dehydrogenase E1 component subunit alpha: 137293588; 2-oxoisovalerate dehydrogenase E1 component subunit beta: 137288106; dihydrolipoyl dehydrogenase: 137295533; 2-oxoisovalerate dehydrogenase E2 component (dihydrolipoyl transacylase): 137290300.
* Oxaloacetate <=> L-Aspartate. L-Aspartate + 2-Oxoglutarate <=> Oxaloacetate + L-Glutamate (R00355, EC 2.6.1.1). Catalysed by aspartate aminotransferase, cytoplasmic: 137266318; aspartate aminotransferase, mitochondrial: 137257830.
* 4-Methyl-2-oxopentanoate <=> L-Leucine. L-Leucine + 2-Oxoglutarate <=> 4-Methyl-2-oxopentanoate + L-Glutamate (R01090, EC 2.6.1.42). Catalysed by branched-chain amino acid aminotransferase: 137261087.
* 4-Methyl-2-oxopentanoate => 3-Methylbutanoyl-CoA. 4-Methyl-2-oxopentanoate + CoA + NAD+ <=> 3-Methylbutanoyl-CoA + CO2 + NADH + H+ (R01651, EC 1.2.1.25). Catalysed by 2-oxoisovalerate dehydrogenase E1 component subunit alpha: 137293588; 2-oxoisovalerate dehydrogenase E1 component subunit beta: 137288106; dihydrolipoyl dehydrogenase: 137295533; 2-oxoisovalerate dehydrogenase E2 component (dihydrolipoyl transacylase): 137290300.
* L-Alanine <=> Pyruvate. L-Alanine + Glyoxylate <=> Pyruvate + Glycine (R00369, EC 2.6.1.44). Catalysed by alanine-glyoxylate transaminase / (R)-3-amino-2-methylpropionate-pyruvate transaminase: 137258043; alanine-glyoxylate transaminase / serine-glyoxylate transaminase / serine-pyruvate transaminase: 137268917.
* Links 2-Oxo-5-methylthiopentanoic acid and Homomethionine. 2-Oxo-5-methylthiopentanoic acid + L-Amino acid <=> Homomethionine + 2-Oxo acid (R08622, EC 2.6.1.-). Catalysed by branched-chain amino acid aminotransferase: 137261087.
* Links 2-Oxo-6-methylthiohexanoic acid and Dihomomethionine. 2-Oxo-6-methylthiohexanoic acid + L-Amino acid <=> Dihomomethionine + 2-Oxo acid (R08626, EC 2.6.1.-). Catalysed by branched-chain amino acid aminotransferase: 137261087.

[Modules complete in this genome]
* Lysine degradation, lysine => saccharopine => acetoacetyl-CoA (M00032)
* Citrate cycle, first carbon oxidation, oxaloacetate => 2-oxoglutarate (M00010)
* Citrate cycle, second carbon oxidation, 2-oxoglutarate => oxaloacetate (M00011)
* Pyruvate oxidation, pyruvate => acetyl-CoA (M00307)
